A KEGG organism pathway
Organism: Microcoleus vaginatus (Prokaryotes > Bacteria > Cyanobacteriota > Microcoleus) (part 1 of 2)
Genes are placed on KEGG's reference pathway by orthology. The organism may not use every step.

Reaction sequence 1
(1) L-Glutamate => L-Glutamyl-tRNA(Glu). tRNA(Glu) + L-Glutamate + ATP <=> L-Glutamyl-tRNA(Glu) + Diphosphate + AMP (R05578, EC 6.1.1.17). Catalysed by glutamyl-tRNA synthetase: D0A34_23260.
(2) L-Glutamyl-tRNA(Glu) => (S)-4-Amino-5-oxopentanoate. L-Glutamyl-tRNA(Glu) + NADPH + H+ <=> (S)-4-Amino-5-oxopentanoate + tRNA(Glu) + NADP+ (R04109, EC 1.2.1.70). Catalysed by glutamyl-tRNA reductase: D0A34_13190.
(3) (S)-4-Amino-5-oxopentanoate => 5-Aminolevulinate. 5-Aminolevulinate <=> (S)-4-Amino-5-oxopentanoate (R02272, EC 5.4.3.8). Catalysed by glutamate-1-semialdehyde 2,1-aminomutase: hemL (D0A34_00065).
(4) 5-Aminolevulinate => Porphobilinogen. 2 5-Aminolevulinate <=> Porphobilinogen + 2 H2O (R00036, EC 4.2.1.24). Catalysed by porphobilinogen synthase: D0A34_10150.
(5) Porphobilinogen => Hydroxymethylbilane. 4 Porphobilinogen + H2O <=> Hydroxymethylbilane + 4 Ammonia (R00084, EC 2.5.1.61). Catalysed by hydroxymethylbilane synthase: D0A34_17285.
(6) Hydroxymethylbilane => Uroporphyrinogen III. Hydroxymethylbilane <=> Uroporphyrinogen III + H2O (R03165, EC 4.2.1.75). Catalysed by uroporphyrinogen III methyltransferase / synthase: cobA (D0A34_10550).
(7) Uroporphyrinogen III => Coproporphyrinogen III. Uroporphyrinogen III <=> Coproporphyrinogen III + 4 CO2 (R03197, EC 4.1.1.37). Catalysed by uroporphyrinogen decarboxylase: D0A34_11455.
(8) Coproporphyrinogen III => Protoporphyrinogen IX. Coproporphyrinogen III + Oxygen <=> Protoporphyrinogen IX + 2 CO2 + 2 H2O (R03220, EC 1.3.3.3). Catalysed by coproporphyrinogen III oxidase: D0A34_13575.
(9) Protoporphyrinogen IX => Protoporphyrin. Protoporphyrinogen IX + 3 Oxygen <=> Protoporphyrin + 3 Hydrogen peroxide (R03222, EC 1.3.3.4). Catalysed by protoporphyrinogen/coproporphyrinogen III oxidase: hemG (D0A34_05505).
(10) Protoporphyrin => Heme. Protoporphyrin + Fe2+ <=> Heme + 2 H+ (R00310, EC 4.98.1.1). Catalysed by protoporphyrin/coproporphyrin ferrochelatase: D0A34_15780, D0A34_23335.

Reaction sequence 2 (genes listed for only part of it)
(1) Chorismate <=> Isochorismate (R01717, EC 5.4.4.2). Catalysed by menaquinone-specific isochorismate synthase: D0A34_26155.
(2) Isochorismate => 2-Succinyl-5-enolpyruvyl-6-hydroxy-3-cyclohexene-1-carboxylate. Isochorismate + 2-Oxoglutarate <=> 2-Succinyl-5-enolpyruvyl-6-hydroxy-3-cyclohexene-1-carboxylate + CO2 (R08165, EC 2.2.1.9). Catalysed by 2-succinyl-5-enolpyruvyl-6-hydroxy-3-cyclohexene-1-carboxylate synthase: D0A34_26150.
(3) 2-Succinyl-5-enolpyruvyl-6-hydroxy-3-cyclohexene-1-carboxylate => (1R,6R)-6-Hydroxy-2-succinylcyclohexa-2,4-diene-1-carboxylate. 2-Succinyl-5-enolpyruvyl-6-hydroxy-3-cyclohexene-1-carboxylate <=> (1R,6R)-6-Hydroxy-2-succinylcyclohexa-2,4-diene-1-carboxylate + Pyruvate (R08166, EC 4.2.99.20). Catalysed by 2-succinyl-6-hydroxy-2,4-cyclohexadiene-1-carboxylate synthase: menH (D0A34_26165).
(4) (1R,6R)-6-Hydroxy-2-succinylcyclohexa-2,4-diene-1-carboxylate => 2-Succinylbenzoate. 2-Succinylbenzoate + H2O <=> (1R,6R)-6-Hydroxy-2-succinylcyclohexa-2,4-diene-1-carboxylate (R04031, EC 4.2.1.113). Catalysed by o-succinylbenzoate synthase: D0A34_26170.
(5) 2-Succinylbenzoate => 2-Succinylbenzoyl-CoA. ATP + 2-Succinylbenzoate + CoA <=> AMP + Diphosphate + 2-Succinylbenzoyl-CoA (R04030, EC 6.2.1.26). Catalysed by o-succinylbenzoate---CoA ligase: D0A34_26175.
(6) 2-Succinylbenzoyl-CoA => 1,4-Dihydroxy-2-naphthoyl-CoA. 2-Succinylbenzoyl-CoA <=> 1,4-Dihydroxy-2-naphthoyl-CoA + H2O (R07263, EC 4.1.3.36). Catalysed by naphthoate synthase: D0A34_04545.
(7) 1,4-Dihydroxy-2-naphthoyl-CoA => 1,4-Dihydroxy-2-naphthoate. 1,4-Dihydroxy-2-naphthoyl-CoA + H2O <=> 1,4-Dihydroxy-2-naphthoate + CoA (R07262, EC 3.1.2.28). Catalysed by 1,4-dihydroxy-2-naphthoyl-CoA hydrolase: D0A34_26185.
(8) 1,4-Dihydroxy-2-naphthoate => 2-Carboxy-1,4-naphthoquinone. Reaction R12254. No gene is listed for this step.
(9) 2-Carboxy-1,4-naphthoquinone + Phytyl diphosphate => 2-Phytyl-1,4-naphthoquinone. Phytyl diphosphate + 2-Carboxy-1,4-naphthoquinone <=> 2-Phytyl-1,4-naphthoquinone + Diphosphate + CO2 (R12255, EC 2.5.1.130). Catalysed by 2-carboxy-1,4-naphthoquinone phytyltransferase: D0A34_26160.
(10) 2-Phytyl-1,4-naphthoquinone => Demethylphylloquinol. 2-Phytyl-1,4-naphthoquinone + NADPH + H+ <=> Demethylphylloquinol + NADP+ (R11061, EC 1.6.5.12). Catalysed by demethylphylloquinone reductase: D0A34_10010.
(11) Demethylphylloquinol => Phylloquinol. Demethylphylloquinol + S-Adenosyl-L-methionine <=> Phylloquinol + S-Adenosyl-L-homocysteine (R04994, EC 2.1.1.329). Catalysed by demethylphylloquinol methyltransferase: ubiE (D0A34_25885).

Reaction sequence 3
(1) UMP <=> UDP. ATP + UMP <=> ADP + UDP (R00158, EC 2.7.4.22). Catalysed by uridylate kinase: D0A34_22955.
(2) UDP <=> UTP. ATP + UDP <=> ADP + UTP (R00156, EC 2.7.4.6). Catalysed by nucleoside-diphosphate kinase: D0A34_07345.
(3) UTP => CTP. ATP + UTP + Ammonia <=> ADP + Orthophosphate + CTP (R00571, EC 6.3.4.2). Catalysed by CTP synthase: D0A34_08175. Alternatively: ATP + UTP + L-Glutamine + H2O <=> ADP + Orthophosphate + CTP + L-Glutamate (R00573, EC 6.3.4.2). Catalysed by CTP synthase: D0A34_08175.
(4) CTP <=> CDP. ATP + CDP <=> ADP + CTP (R00570, EC 2.7.4.6). Catalysed by nucleoside-diphosphate kinase: D0A34_07345.

Reaction sequence 4
(1) L-Aspartate => Iminoaspartate. L-Aspartate + Oxygen <=> Iminoaspartate + Hydrogen peroxide (R00481, EC 1.4.3.16). Catalysed by L-aspartate oxidase: nadB (D0A34_04345).
(2) Iminoaspartate => Quinolinate. Quinolinate + 2 H2O + Orthophosphate <=> Iminoaspartate + Glycerone phosphate (R04292, EC 2.5.1.72). Catalysed by quinolinate synthase: nadA (D0A34_06790).
(3) Quinolinate => Nicotinate D-ribonucleotide. Nicotinate D-ribonucleotide + Diphosphate + CO2 <=> Quinolinate + 5-Phospho-alpha-D-ribose 1-diphosphate (R03348, EC 2.4.2.19). Catalysed by nicotinate-nucleotide pyrophosphorylase (carboxylating): D0A34_19175.
(4) Nicotinate D-ribonucleotide => Deamino-NAD+. ATP + Nicotinate D-ribonucleotide <=> Diphosphate + Deamino-NAD+ (R03005, EC 2.7.7.18). Catalysed by nicotinate-nucleotide adenylyltransferase: nadD (D0A34_01285), D0A34_24135.
(5) Deamino-NAD+ => NAD+. ATP + Deamino-NAD+ + L-Glutamine + H2O <=> AMP + Diphosphate + NAD+ + L-Glutamate (R00257, EC 6.3.5.1). Catalysed by NAD+ synthase (glutamine-hydrolysing): D0A34_24150.

Reaction sequence 5
(1) Pantothenate => D-4'-Phosphopantothenate. ATP + Pantothenate <=> ADP + D-4'-Phosphopantothenate (R03018, EC 2.7.1.33). Catalysed by type III pantothenate kinase: D0A34_18205.
(2) D-4'-Phosphopantothenate => (R)-4'-Phosphopantothenoyl-L-cysteine. CTP + D-4'-Phosphopantothenate + L-Cysteine <=> CMP + Diphosphate + (R)-4'-Phosphopantothenoyl-L-cysteine (R04231, EC 6.3.2.5). Catalysed by phosphopantothenoylcysteine decarboxylase / phosphopantothenate---cysteine ligase: coaBC (D0A34_16215).
(3) (R)-4'-Phosphopantothenoyl-L-cysteine => Pantetheine 4'-phosphate. (R)-4'-Phosphopantothenoyl-L-cysteine <=> Pantetheine 4'-phosphate + CO2 (R03269, EC 4.1.1.36). Catalysed by phosphopantothenoylcysteine decarboxylase / phosphopantothenate---cysteine ligase: coaBC.
(4) Pantetheine 4'-phosphate => Dephospho-CoA. ATP + Pantetheine 4'-phosphate <=> Diphosphate + Dephospho-CoA (R03035, EC 2.7.7.3). Catalysed by pantetheine-phosphate adenylyltransferase: D0A34_02665.
(5) Dephospho-CoA => CoA. ATP + Dephospho-CoA <=> ADP + CoA (R00130, EC 2.7.1.24). Catalysed by dephospho-CoA kinase: D0A34_10510.

Reaction sequence 6
(1) Pimeloyl-[acyl-carrier protein] => 8-Amino-7-oxononanoate. Pimeloyl-[acyl-carrier protein] + L-Alanine <=> 8-Amino-7-oxononanoate + Acyl-carrier protein + CO2 (R10124, EC 2.3.1.47). Catalysed by 8-amino-7-oxononanoate synthase: bioF (D0A34_05025).
(2) New starting compound: Pimeloyl-CoA => 8-Amino-7-oxononanoate. Pimeloyl-CoA + L-Alanine <=> 8-Amino-7-oxononanoate + CoA + CO2 (R03210, EC 2.3.1.47). Catalysed by 8-amino-7-oxononanoate synthase: bioF.
(3) 8-Amino-7-oxononanoate => 7,8-Diaminononanoate. S-Adenosyl-L-methionine + 8-Amino-7-oxononanoate <=> S-Adenosyl-4-methylthio-2-oxobutanoate + 7,8-Diaminononanoate (R03231, EC 2.6.1.62). Catalysed by adenosylmethionine---8-amino-7-oxononanoate aminotransferase: bioA (D0A34_15555).
(4) 7,8-Diaminononanoate => Dethiobiotin. ATP + 7,8-Diaminononanoate + CO2 <=> ADP + Orthophosphate + Dethiobiotin (R03182, EC 6.3.3.3). Catalysed by dethiobiotin synthetase: bioD (D0A34_19655).
(5) Dethiobiotin => Biotin. Dethiobiotin + Sulfur donor + 2 S-Adenosyl-L-methionine + 2 e- + 2 H+ <=> Biotin + 2 L-Methionine + 2 5'-Deoxyadenosine (R01078, EC 2.8.1.6). Catalysed by biotin synthase: bioB (D0A34_15550).

Reaction sequence 7
(1) GTP => (8S)-3',8-Cyclo-7,8-dihydroguanosine 5'-triphosphate. GTP + S-Adenosyl-L-methionine + Reduced acceptor <=> (8S)-3',8-Cyclo-7,8-dihydroguanosine 5'-triphosphate + 5'-Deoxyadenosine + L-Methionine + Acceptor (R09394, EC 4.1.99.22). Catalysed by GTP 3',8-cyclase: moaA (D0A34_15065).
(2) (8S)-3',8-Cyclo-7,8-dihydroguanosine 5'-triphosphate => Precursor Z. (8S)-3',8-Cyclo-7,8-dihydroguanosine 5'-triphosphate + H2O <=> Precursor Z + Diphosphate (R11372, EC 4.6.1.17). Catalysed by cyclic pyranopterin monophosphate synthase: moaC (D0A34_20315).
(3) Precursor Z => Molybdopterin. Precursor Z + 2 Thiocarboxy-[sulfur-carrier protein] <=> Molybdopterin + 2 Sulfur-carrier protein (R09395, EC 2.8.1.12). Catalysed by molybdopterin synthase catalytic subunit: D0A34_14130.
(4) Molybdopterin => Adenylated molybdopterin. ATP + Molybdopterin <=> Diphosphate + Adenylated molybdopterin (R09726, EC 2.7.7.75). Catalysed by molybdopterin adenylyltransferase: D0A34_16450.
(5) Adenylated molybdopterin => Molybdoenzyme molybdenum cofactor. Adenylated molybdopterin + Molybdate <=> Molybdoenzyme molybdenum cofactor + AMP + H2O (R09735, EC 2.10.1.1). Catalysed by molybdopterin molybdotransferase: D0A34_24945.

Reaction sequence 8
(1) IMP => N6-(1,2-Dicarboxyethyl)-AMP. GTP + IMP + L-Aspartate <=> GDP + Orthophosphate + N6-(1,2-Dicarboxyethyl)-AMP (R01135, EC 6.3.4.4). Catalysed by adenylosuccinate synthase: D0A34_01150.
(2) N6-(1,2-Dicarboxyethyl)-AMP => AMP. N6-(1,2-Dicarboxyethyl)-AMP <=> Fumarate + AMP (R01083, EC 4.3.2.2). Catalysed by adenylosuccinate lyase: D0A34_15290.
(3) AMP => ADP. ATP + AMP <=> 2 ADP (R00127, EC 2.7.4.3). Catalysed by adenylate kinase: D0A34_00315, D0A34_25990.
(4) ADP => ATP. ATP + NDP <=> ADP + Nucleoside triphosphate (R00331, EC 2.7.4.6). Catalysed by nucleoside-diphosphate kinase: D0A34_07345.

Reaction sequence 9
(1) Octanoyl-[acp] => [Lipoyl-carrier protein E2]-N6-octanoyl-L-lysine. Octanoyl-[acp] + Lipoyl-carrier protein E2 <=> [Lipoyl-carrier protein E2]-N6-octanoyl-L-lysine + Acyl-carrier protein (R12427, EC 2.3.1.181). Catalysed by lipoyl(octanoyl) transferase: lipB (D0A34_01720).
(2) [Lipoyl-carrier protein E2]-N6-octanoyl-L-lysine => Enzyme N6-(dihydrolipoyl)lysine. [Lipoyl-carrier protein E2]-N6-octanoyl-L-lysine + [Fe-S] cluster scaffold protein carrying a [4Fe-4S]2+ cluster + 2 S-Adenosyl-L-methionine + 2 Reduced [2Fe-2S] ferredoxin + 8 H+ <=> Enzyme N6-(dihydrolipoyl)lysine + [Fe-S] cluster scaffold protein + 2 Hydrogen sulfide + 4 Fe2+ + 2 L-Methionine + 2 5'-Deoxyadenosine + 2 Oxidized [2Fe-2S] ferredoxin (R12423, EC 2.8.1.8). Catalysed by lipoyl synthase: lipA (D0A34_11410), lipA (D0A34_21800).
(3) From the substrate of step 1: Octanoyl-[acp] => [Glycine cleavage system H]-N6-octanoyl-L-lysine. Octanoyl-[acp] + Glycine cleavage system H <=> [Glycine cleavage system H]-N6-octanoyl-L-lysine + Acyl-carrier protein (R12428, EC 2.3.1.181). Catalysed by lipoyl(octanoyl) transferase: lipB.
(4) [Glycine cleavage system H]-N6-octanoyl-L-lysine => Dihydrolipoylprotein. [Glycine cleavage system H]-N6-octanoyl-L-lysine + [Fe-S] cluster scaffold protein carrying a [4Fe-4S]2+ cluster + 2 S-Adenosyl-L-methionine + 2 Reduced [2Fe-2S] ferredoxin + 8 H+ <=> Dihydrolipoylprotein + [Fe-S] cluster scaffold protein + 2 Hydrogen sulfide + 4 Fe2+ + 2 L-Methionine + 2 5'-Deoxyadenosine + 2 Oxidized [2Fe-2S] ferredoxin (R12424, EC 2.8.1.8). Catalysed by lipoyl synthase: lipA.

Reaction sequence 10 (genes listed for only part of it)
(1) Uroporphyrinogen III => Precorrin 2. 2 S-Adenosyl-L-methionine + Uroporphyrinogen III <=> 2 S-Adenosyl-L-homocysteine + Precorrin 2 (R03194, EC 2.1.1.107). Catalysed by uroporphyrin-III C-methyltransferase: cobA (D0A34_19595); uroporphyrinogen III methyltransferase / synthase: cobA.
(2) Precorrin 2 => Sirohydrochlorin. Reaction R03947. No gene is listed for this step.
(3) Sirohydrochlorin => Cobalt-sirohydrochlorin. Sirohydrochlorin + Cobalt ion <=> Cobalt-sirohydrochlorin + 2 H+ (R05807, EC 4.99.1.3). Catalysed by sirohydrochlorin cobaltochelatase: D0A34_19600.
(4) Cobalt-sirohydrochlorin => Cobalt-factor III. Cobalt-sirohydrochlorin + S-Adenosyl-L-methionine <=> Cobalt-factor III + S-Adenosyl-L-homocysteine (R05808, EC 2.1.1.151). Catalysed by precorrin-2/cobalt-factor-2 C20-methyltransferase: D0A34_04195.
(5) Cobalt-factor III => Cobalt-precorrin 4. S-Adenosyl-L-methionine + Cobalt-factor III + Reduced acceptor <=> S-Adenosyl-L-homocysteine + Cobalt-precorrin 4 + Acceptor (R11580, EC 2.1.1.272). Catalysed by cobalt-precorrin 5A hydrolase / cobalt-factor III methyltransferase / precorrin-3B C17-methyltransferase: cobJ (D0A34_12905).
(6) Cobalt-precorrin 4 => Cobalt-precorrin 5A. Cobalt-precorrin 4 + S-Adenosyl-L-methionine <=> Cobalt-precorrin 5A + S-Adenosyl-L-homocysteine (R05810, EC 2.1.1.271). Catalysed by precorrin-4/cobalt-precorrin-4 C11-methyltransferase: cobM (D0A34_11360).
(7) Cobalt-precorrin 5A => Cobalt-precorrin 5B. Cobalt-precorrin 5A + H2O <=> Cobalt-precorrin 5B + Acetaldehyde (R07772, EC 3.7.1.12). Catalysed by cobalt-precorrin 5A hydrolase / cobalt-factor III methyltransferase / precorrin-3B C17-methyltransferase: cobJ.
(8) Cobalt-precorrin 5B => Cobalt-precorrin 6. Cobalt-precorrin 5B + S-Adenosyl-L-methionine <=> Cobalt-precorrin 6 + S-Adenosyl-L-homocysteine (R07773, EC 2.1.1.195). Catalysed by cobalt-precorrin-5B (C1)-methyltransferase: D0A34_09725.
(9) Cobalt-precorrin 6 => Cobalt-dihydro-precorrin 6. Cobalt-precorrin 6 + NADH + H+ <=> Cobalt-dihydro-precorrin 6 + NAD+ (R05812, EC 1.3.1.106). Catalysed by precorrin-6A/cobalt-precorrin-6A reductase: D0A34_12860.
(10) Cobalt-dihydro-precorrin 6 => Cobalt-precorrin 7. Cobalt-dihydro-precorrin 6 + S-Adenosyl-L-methionine <=> Cobalt-precorrin 7 + S-Adenosyl-L-homocysteine + CO2 (R07774, EC 2.1.1.196). Catalysed by precorrin-6B C5,15-methyltransferase / cobalt-precorrin-6B C5,C15-methyltransferase: D0A34_04210, D0A34_26925; cobalt-precorrin-6B (C15)-methyltransferase: cbiT (D0A34_06130).
(11) Cobalt-precorrin 7 => Cobalt-precorrin 8. Cobalt-precorrin 7 + S-Adenosyl-L-methionine <=> Cobalt-precorrin 8 + S-Adenosyl-L-homocysteine (R07775, EC 2.1.1.289). Catalysed by precorrin-6B C5,15-methyltransferase / cobalt-precorrin-6B C5,C15-methyltransferase: D0A34_04210, D0A34_26925.
(12) Cobalt-precorrin 8 <=> Cobyrinate (R05814, EC 5.4.99.60). Catalysed by precorrin-8X/cobalt-precorrin-8 methylmutase: D0A34_04190, D0A34_08265, D0A34_25620.
(13) Cobyrinate => Cob(II)yrinate a,c diamide. Cobyrinate + 2 L-Glutamine + 2 ATP + 2 H2O <=> Cob(II)yrinate a,c diamide + 2 L-Glutamate + 2 ADP + 2 Orthophosphate (R05815, EC 6.3.5.11). Catalysed by cobyrinic acid a,c-diamide synthase: D0A34_17550.

Reaction sequence 11 (genes listed for only part of it)
(1) Uroporphyrinogen III => Precorrin 2. Reaction R03194 (cobA), as in step 1 of reaction sequence 10.
(2) Precorrin 2 => Precorrin 3A. S-Adenosyl-L-methionine + Precorrin 2 <=> S-Adenosyl-L-homocysteine + Precorrin 3A + H+ (R03948, EC 2.1.1.130). Catalysed by precorrin-2/cobalt-factor-2 C20-methyltransferase: D0A34_04195.
(3) Precorrin 3A => Precorrin 3B. Reaction R05217. No gene is listed for this step.
(4) Precorrin 3B => Precorrin 4. S-Adenosyl-L-methionine + Precorrin 3B <=> S-Adenosyl-L-homocysteine + Precorrin 4 (R05180, EC 2.1.1.131). Catalysed by cobalt-precorrin 5A hydrolase / cobalt-factor III methyltransferase / precorrin-3B C17-methyltransferase: cobJ.
(5) Precorrin 4 => Precorrin 5. S-Adenosyl-L-methionine + Precorrin 4 <=> S-Adenosyl-L-homocysteine + Precorrin 5 (R05181, EC 2.1.1.133). Catalysed by precorrin-4/cobalt-precorrin-4 C11-methyltransferase: cobM.
(6) Precorrin 5 => Precorrin 6X. Reaction R05219. No gene is listed for this step.
(7) Precorrin 6X => Precorrin 6Y. Precorrin 6Y + NADP+ <=> Precorrin 6X + NADPH + H+ (R05150, EC 1.3.1.54). Catalysed by precorrin-6A/cobalt-precorrin-6A reductase: D0A34_12860.
(8) Precorrin 6Y => Precorrin 8X. 2 S-Adenosyl-L-methionine + Precorrin 6Y <=> 2 S-Adenosyl-L-homocysteine + Precorrin 8X + CO2 (R05149, EC 2.1.1.132). Catalysed by precorrin-6B C5,15-methyltransferase / cobalt-precorrin-6B C5,C15-methyltransferase: D0A34_04210, D0A34_26925.
(9) Precorrin 8X <=> Hydrogenobyrinate (R05177, EC 5.4.99.61). Catalysed by precorrin-8X/cobalt-precorrin-8 methylmutase: D0A34_04190, D0A34_08265, D0A34_25620.
(10) Hydrogenobyrinate => Hydrogenobyrinate a,c diamide. Hydrogenobyrinate + 2 L-Glutamine + 2 ATP + 2 H2O <=> Hydrogenobyrinate a,c diamide + 2 Orthophosphate + 2 L-Glutamate + 2 ADP (R05224, EC 6.3.5.9). Catalysed by cobyrinic acid a,c-diamide synthase: D0A34_17550.
(11) Hydrogenobyrinate a,c diamide => Cob(II)yrinate a,c diamide. Hydrogenobyrinate a,c diamide + Cobalt ion + ATP + H2O <=> Cob(II)yrinate a,c diamide + Orthophosphate + ADP + H+ (R05227, EC 6.6.1.2). Catalysed by cobaltochelatase CobN: cobN (D0A34_20790).

Reaction sequence 12 (genes listed for only part of it)
(1) GTP => 2,5-Diamino-6-(5-phospho-D-ribosylamino)pyrimidin-4(3H)-one. GTP + 4 H2O <=> Formate + 2,5-Diamino-6-(5-phospho-D-ribosylamino)pyrimidin-4(3H)-one + 2 Orthophosphate (R00425, EC 3.5.4.25). Catalysed by 3,4-dihydroxy 2-butanone 4-phosphate synthase / GTP cyclohydrolase II: ribA (D0A34_24890).
(2) 2,5-Diamino-6-(5-phospho-D-ribosylamino)pyrimidin-4(3H)-one => 5-Amino-6-(5'-phosphoribosylamino)uracil. 2,5-Diamino-6-(5-phospho-D-ribosylamino)pyrimidin-4(3H)-one + H2O <=> 5-Amino-6-(5'-phosphoribosylamino)uracil + Ammonia (R03459, EC 3.5.4.26). Catalysed by diaminohydroxyphosphoribosylaminopyrimidine deaminase / 5-amino-6-(5-phosphoribosylamino)uracil reductase: ribD (D0A34_15375).
(3) 5-Amino-6-(5'-phosphoribosylamino)uracil => 5-Amino-6-(5'-phospho-D-ribitylamino)uracil. 5-Amino-6-(5'-phospho-D-ribitylamino)uracil + NADP+ <=> 5-Amino-6-(5'-phosphoribosylamino)uracil + NADPH + H+ (R03458, EC 1.1.1.193). Catalysed by diaminohydroxyphosphoribosylaminopyrimidine deaminase / 5-amino-6-(5-phosphoribosylamino)uracil reductase: ribD.
(4) 5-Amino-6-(5'-phospho-D-ribitylamino)uracil => 5-Amino-6-(1-D-ribitylamino)uracil. Reaction R07280. No gene is listed for this step.
(5) New starting compound: D-Ribulose 5-phosphate => L-3,4-Dihydroxybutan-2-one 4-phosphate. D-Ribulose 5-phosphate <=> L-3,4-Dihydroxybutan-2-one 4-phosphate + Formate (R07281, EC 4.1.99.12). Catalysed by 3,4-dihydroxy 2-butanone 4-phosphate synthase / GTP cyclohydrolase II: ribA.
(6) 5-Amino-6-(1-D-ribitylamino)uracil + L-3,4-Dihydroxybutan-2-one 4-phosphate => 6,7-Dimethyl-8-(D-ribityl)lumazine. 5-Amino-6-(1-D-ribitylamino)uracil + L-3,4-Dihydroxybutan-2-one 4-phosphate <=> 6,7-Dimethyl-8-(D-ribityl)lumazine + 2 H2O + Orthophosphate (R04457, EC 2.5.1.78). Catalysed by 6,7-dimethyl-8-ribityllumazine synthase: D0A34_03015.
(7) 6,7-Dimethyl-8-(D-ribityl)lumazine => Riboflavin. 2 6,7-Dimethyl-8-(D-ribityl)lumazine <=> Riboflavin + 5-Amino-6-(1-D-ribitylamino)uracil (R00066, EC 2.5.1.9). Catalysed by riboflavin synthase: ribE (D0A34_18375).
(8) Riboflavin => FMN. ATP + Riboflavin <=> ADP + FMN (R00549, EC 2.7.1.26). Catalysed by riboflavin kinase / FMN adenylyltransferase: D0A34_17895.
(9) FMN => FAD. ATP + FMN <=> Diphosphate + FAD (R00161, EC 2.7.7.2). Catalysed by riboflavin kinase / FMN adenylyltransferase: D0A34_17895.

Reaction sequence 13
(1) Cob(II)yrinate a,c diamide => Adenosyl cobyrinate a,c diamide. 2 ATP + 2 Cob(II)yrinate a,c diamide + [Reduced NADPH---hemoprotein reductase] <=> 2 Triphosphate + 2 Adenosyl cobyrinate a,c diamide + [Oxidized NADPH---hemoprotein reductase] (R12184, EC 2.5.1.17). Catalysed by cob(I)alamin adenosyltransferase: D0A34_25985; cob(I)alamin adenosyltransferase: D0A34_15500, cobO (D0A34_24930).
(2) Adenosyl cobyrinate a,c diamide => Adenosyl cobyrinate hexaamide. Adenosyl cobyrinate a,c diamide + 4 L-Glutamine + 4 ATP + 4 H2O <=> Adenosyl cobyrinate hexaamide + 4 L-Glutamate + 4 Orthophosphate + 4 ADP (R05225, EC 6.3.5.10). Catalysed by adenosylcobyric acid synthase: cobQ (D0A34_00865).
(3) Adenosyl cobyrinate hexaamide => Adenosyl cobinamide. ATP + Adenosyl cobyrinate hexaamide + (R)-1-Aminopropan-2-ol <=> ADP + Orthophosphate + Adenosyl cobinamide (R07302, EC 6.3.1.10). Catalysed by adenosylcobinamide-phosphate synthase: D0A34_24050.
(4) Adenosyl cobinamide => Adenosyl cobinamide phosphate. Adenosyl cobinamide + ATP <=> Adenosyl cobinamide phosphate + ADP (R05221, EC 2.7.1.156). Catalysed by adenosylcobinamide kinase / adenosylcobinamide-phosphate guanylyltransferase: D0A34_02935. Alternatively: Adenosyl cobinamide + GTP <=> Adenosyl cobinamide phosphate + GDP (R06558, EC 2.7.1.156). Catalysed by adenosylcobinamide kinase / adenosylcobinamide-phosphate guanylyltransferase: D0A34_02935.

This pathway is Biosynthesis of cofactors - Microcoleus vaginatus.
KEGG pathway mvag01240
Class: Pathway map
